One subsystem of 91892.16 (emmamglass/PATHGENN), a genome-scale metabolic model of Legionella pneumophila subsp. fraseri: 7 reactions and 9 genes.
The model file names no subsystems; reactions are grouped by the subsystem or pathway that their identifiers have in BiGG, VMH, KEGG or MetaCyc, so a group may be only a fragment of its pathway.
Identifiers like lph:LPV_0520 are KEGG genes, often of other species, which seem to stand in for this genome's matching genes.

- D-Glucose + ATP <=> ADP + H+ + D-glucose-6-phosphate in the cytosol. Hexokinase (EC 2.7.1.1, 2.7.1.2), encoded by lph:LPV_0520.
- Glucose-1-phosphate + TTP <=> PPi + dTDPglucose in the cytosol. Dttp:Alpha-D-Glucose-1-Phosphate Thymidylyltransferase (EC 2.7.7.24), encoded by xyl:ET495_09035 or lph:LPV_0886.
- dTDPglucose => H2O + dTDP-4-oxo-6-deoxy-D-glucose in the cytosol. Dtdp-Glucose 4,6-Dehydratase (EC 4.2.1.46), encoded by aii:E4K63_02220 or lpn:lpg0758.
- dTDP-4-oxo-6-deoxy-D-glucose <=> dTDP-4-oxo-L-rhamnose in the cytosol. dTDP-4-dehydro-6-deoxy-D-glucose 3,5-epimerase (EC 5.1.3.13), encoded by lpn:lpg0756.
- NADPH + H+ + dTDP-4-oxo-L-rhamnose <=> dTDP-rhamnose + NADP in the cytosol. Dtdp-4-Dehydrorhamnose Reductase (EC 1.1.1.133), encoded by lpn:lpg0757.
- H2O + Inositol 3-phosphate => Phosphate + L-Inositol in the cytosol. Myo-Inositol-1(Or 4)-Monophosphatase (EC 3.1.3.25), encoded by lpn:lpg1748.
- L-Inositol + NAD <=> 2-Inosose + NADH + H+ in the cytosol. myo-Inositol:NAD+ 2-oxidoreductase (EC 1.1.1.18), encoded by lpo:LPO_1688.

Genes: lpn:lpg0756, aii:E4K63_02220, lpn:lpg0758, lpo:LPO_1688, lph:LPV_0520, xyl:ET495_09035, lph:LPV_0886, lpn:lpg1748, lpn:lpg0757

Subsystem: Streptomycin biosynthesis